# Biosynthesis of amino acids - Bradyrhizobium yuanmingense CB1024
KEGG pathway byu01230
Organism: Bradyrhizobium yuanmingense CB1024 (Prokaryotes > Bacteria > Alphaproteobacteria > Hyphomicrobiales)
Derived from the reference map by orthology, which does not show that the pathway is active here.
Only part of this genome's gene assignments is listed here.
Class: Pathway map

Lysine biosynthesis, succinyl-DAP pathway, aspartate => lysine (module M00016, complete in this genome):
Step 1: L-Aspartate => 4-Phospho-L-aspartate. Reaction R00480.
Step 2: 4-Phospho-L-aspartate => L-Aspartate 4-semialdehyde. Reaction R02291.
Step 3: L-Aspartate 4-semialdehyde => (2S,4S)-4-Hydroxy-2,3,4,5-tetrahydrodipicolinate. Reaction R10147.
Step 4: (2S,4S)-4-Hydroxy-2,3,4,5-tetrahydrodipicolinate => 2,3,4,5-Tetrahydrodipicolinate. 2,3,4,5-Tetrahydrodipicolinate + NAD+ + H2O <=> (2S,4S)-4-Hydroxy-2,3,4,5-tetrahydrodipicolinate + NADH + H+ (R04198, EC 1.17.1.8). Catalysed by 4-hydroxy-tetrahydrodipicolinate reductase: dapB (N2605_34895). Alternatively: 2,3,4,5-Tetrahydrodipicolinate + NADP+ + H2O <=> (2S,4S)-4-Hydroxy-2,3,4,5-tetrahydrodipicolinate + NADPH + H+ (R04199, EC 1.17.1.8). Catalysed by 4-hydroxy-tetrahydrodipicolinate reductase: dapB.
Step 5: 2,3,4,5-Tetrahydrodipicolinate => N-Succinyl-2-L-amino-6-oxoheptanedioate. Succinyl-CoA + 2,3,4,5-Tetrahydrodipicolinate + H2O <=> CoA + N-Succinyl-2-L-amino-6-oxoheptanedioate (R04365, EC 2.3.1.117). Catalysed by 2,3,4,5-tetrahydropyridine-2,6-dicarboxylate N-succinyltransferase: dapD (N2605_01490).
Step 6: N-Succinyl-2-L-amino-6-oxoheptanedioate => N-Succinyl-LL-2,6-diaminoheptanedioate. N-Succinyl-LL-2,6-diaminoheptanedioate + 2-Oxoglutarate <=> N-Succinyl-2-L-amino-6-oxoheptanedioate + L-Glutamate (R04475, EC 2.6.1.17). Catalysed by acetylornithine/N-succinyldiaminopimelate aminotransferase: N2605_32540; N-succinyldiaminopimelate aminotransferase: N2605_13390.
Step 7: N-Succinyl-LL-2,6-diaminoheptanedioate => LL-2,6-Diaminoheptanedioate. Reaction R02734.
Step 8: LL-2,6-Diaminoheptanedioate <=> meso-2,6-Diaminoheptanedioate (R02735, EC 5.1.1.7). Catalysed by diaminopimelate epimerase: dapF (N2605_35640).
Step 9: meso-2,6-Diaminoheptanedioate => L-Lysine. Reaction R00451.

Arginine biosynthesis, ornithine => arginine (module M00844, complete in this genome):
Step 1: Carbamoyl phosphate + L-Ornithine => L-Citrulline. Carbamoyl phosphate + L-Ornithine <=> Orthophosphate + L-Citrulline (R01398, EC 2.1.3.3). Catalysed by ornithine carbamoyltransferase: argF (N2605_32535).
Step 2: L-Citrulline + L-Aspartate => N-(L-Arginino)succinate. ATP + L-Citrulline + L-Aspartate <=> AMP + Diphosphate + N-(L-Arginino)succinate (R01954, EC 6.3.4.5). Catalysed by argininosuccinate synthase: argG (N2605_34100).
Step 3: N-(L-Arginino)succinate => L-Arginine + Fumarate. N-(L-Arginino)succinate <=> Fumarate + L-Arginine (R01086, EC 4.3.2.1). Catalysed by argininosuccinate lyase: argH (N2605_31760).

Arginine biosynthesis, glutamate => acetylcitrulline => arginine (module M00845, partly present):
Step 1: L-Glutamate => N-Acetyl-L-glutamate. Reaction R00259.
Step 2: N-Acetyl-L-glutamate => N-Acetyl-L-glutamate 5-phosphate. ATP + N-Acetyl-L-glutamate <=> ADP + N-Acetyl-L-glutamate 5-phosphate (R02649, EC 2.7.2.8). Catalysed by acetylglutamate kinase: argB (N2605_01505).
Step 3: N-Acetyl-L-glutamate 5-phosphate => N-Acetyl-L-glutamate 5-semialdehyde. N-Acetyl-L-glutamate 5-semialdehyde + Orthophosphate + NADP+ <=> N-Acetyl-L-glutamate 5-phosphate + NADPH + H+ (R03443, EC 1.2.1.38). Catalysed by N-acetyl-gamma-glutamyl-phosphate reductase: argC (N2605_15830).
Step 4: N-Acetyl-L-glutamate 5-semialdehyde => N-Acetylornithine. N-Acetylornithine + 2-Oxoglutarate <=> N-Acetyl-L-glutamate 5-semialdehyde + L-Glutamate (R02283, EC 2.6.1.11). Catalysed by acetylornithine/N-succinyldiaminopimelate aminotransferase: N2605_32540.
Step 5: N-Acetylornithine + Carbamoyl phosphate => N-Acetyl-L-citrulline. Reaction R07245.
Step 6: N-Acetyl-L-citrulline => L-Citrulline. Reaction R09107.
Step 7: L-Citrulline + L-Aspartate => N-(L-Arginino)succinate. Reaction R01954 (argG), as in step 2 of module M00844.
Step 8: N-(L-Arginino)succinate => L-Arginine + Fumarate. Reaction R01086 (argH), as in step 3 of module M00844.

Glycolysis, core module involving three-carbon compounds (module M00002, partly present):
Step 1: Glycerone phosphate <=> D-Glyceraldehyde 3-phosphate. D-Glyceraldehyde 3-phosphate <=> Glycerone phosphate (R01015, EC 5.3.1.1). Catalysed by triosephosphate isomerase (TIM): tpiA (N2605_18215).
Step 2: D-Glyceraldehyde 3-phosphate <=> 3-Phospho-D-glyceroyl phosphate. D-Glyceraldehyde 3-phosphate + Orthophosphate + NAD+ <=> 3-Phospho-D-glyceroyl phosphate + NADH + H+ (R01061, EC 1.2.1.12). Catalysed by glyceraldehyde 3-phosphate dehydrogenase (phosphorylating): gap (N2605_29480).
Step 3: 3-Phospho-D-glyceroyl phosphate <=> 3-Phospho-D-glycerate. Reaction R01512.
Step 4: 3-Phospho-D-glycerate <=> 2-Phospho-D-glycerate. 2-Phospho-D-glycerate <=> 3-Phospho-D-glycerate (R01518, EC 5.4.2.11). Catalysed by 2,3-bisphosphoglycerate-dependent phosphoglycerate mutase: N2605_34900.
Step 5: 2-Phospho-D-glycerate <=> Phosphoenolpyruvate. Reaction R00658.
Step 6: Phosphoenolpyruvate => Pyruvate. ATP + Pyruvate <=> ADP + Phosphoenolpyruvate (R00200, EC 2.7.1.40). Catalysed by pyruvate kinase: pyk (N2605_28985).

Further reactions:
- Pyruvate => (S)-2-Acetolactate. (S)-2-Acetolactate + CO2 <=> 2 Pyruvate (R00226, EC 2.2.1.6). Catalysed by acetolactate synthase I/III small subunit: ilvN (N2605_06255).
- 2-Oxobutanoate => (S)-2-Aceto-2-hydroxybutanoate. Pyruvate + 2-Oxobutanoate <=> (S)-2-Aceto-2-hydroxybutanoate + CO2 (R08648, EC 2.2.1.6). Catalysed by acetolactate synthase I/III small subunit: ilvN.
- L-Cystathionine => L-Homocysteine. L-Cystathionine + H2O <=> L-Homocysteine + Ammonia + Pyruvate (R01286, EC 4.4.1.13). Catalysed by cysteine-S-conjugate beta-lyase: metC (N2605_16485).
- 2-Dehydro-3-deoxy-D-arabino-heptonate 7-phosphate => 3-Dehydroquinate. 2-Dehydro-3-deoxy-D-arabino-heptonate 7-phosphate <=> 3-Dehydroquinate + Orthophosphate (R03083, EC 4.2.3.4). Catalysed by 3-dehydroquinate synthase: aroB (N2605_00480).
- 3-Dehydroquinate => 3-Dehydroshikimate. 3-Dehydroquinate <=> 3-Dehydroshikimate + H2O (R03084, EC 4.2.1.10). Catalysed by 3-dehydroquinate dehydratase II: aroQ (N2605_15585), aroQ (N2605_32085).
- L-Methionine => S-Adenosyl-L-methionine. Orthophosphate + Diphosphate + S-Adenosyl-L-methionine <=> ATP + L-Methionine + H2O (R00177, EC 2.5.1.6). Catalysed by S-adenosylmethionine synthetase: metK (N2605_23350).
- D-Ribulose 5-phosphate <=> D-Ribose 5-phosphate. D-Ribose 5-phosphate <=> D-Ribulose 5-phosphate (R01056, EC 5.3.1.6). Catalysed by ribose 5-phosphate isomerase A: rpiA (N2605_13195).
- L-Glutamate => L-Glutamyl 5-phosphate. ATP + L-Glutamate <=> ADP + L-Glutamyl 5-phosphate (R00239, EC 2.7.2.11). Catalysed by glutamate 5-kinase: proB (N2605_35885).
- (R)-2-Methylmalate => 2-Methylmaleate. (R)-2-Methylmalate <=> 2-Methylmaleate + H2O (R03896, EC 4.2.1.35). Catalysed by 3-isopropylmalate/(R)-2-methylmalate dehydratase small subunit: leuD (N2605_35565).
- 2-Methylmaleate => D-erythro-3-Methylmalate. 2-Methylmaleate + H2O <=> D-erythro-3-Methylmalate (R03898, EC 4.2.1.35). Catalysed by 3-isopropylmalate/(R)-2-methylmalate dehydratase small subunit: leuD.
- O-Phospho-L-serine => L-Serine. O-Phospho-L-serine + H2O <=> L-Serine + Orthophosphate (R00582, EC 3.1.3.3). Catalysed by phosphoserine phosphatase: serB (N2605_06235).
- Phenylpyruvate => L-Phenylalanine. L-Phenylalanine + 2-Oxoglutarate <=> Phenylpyruvate + L-Glutamate (R00694, EC 2.6.1.9). Catalysed by histidinol-phosphate aminotransferase: hisC (N2605_31685).
- 3-(4-Hydroxyphenyl)pyruvate => L-Tyrosine. L-Tyrosine + 2-Oxoglutarate <=> 3-(4-Hydroxyphenyl)pyruvate + L-Glutamate (R00734, EC 2.6.1.9). Catalysed by histidinol-phosphate aminotransferase: hisC.
- Isocitrate => 2-Oxoglutarate. Isocitrate + NADP+ <=> 2-Oxoglutarate + CO2 + NADPH + H+ (R00267, EC 1.1.1.42). Catalysed by isocitrate dehydrogenase: N2605_22470.
- L-Serine => O-Acetyl-L-serine. L-Serine + Acetyl-CoA <=> O-Acetyl-L-serine + CoA (R00586, EC 2.3.1.30). Catalysed by serine O-acetyltransferase: cysE (N2605_21655).
- 3-(Imidazol-4-yl)-2-oxopropyl phosphate => L-Histidinol phosphate. L-Histidinol phosphate + 2-Oxoglutarate <=> 3-(Imidazol-4-yl)-2-oxopropyl phosphate + L-Glutamate (R03243, EC 2.6.1.9). Catalysed by histidinol-phosphate aminotransferase: hisC.
- L-Histidinol phosphate => L-Histidinol. L-Histidinol phosphate + H2O <=> L-Histidinol + Orthophosphate (R03013, EC 3.1.3.15). Catalysed by histidinol-phosphatase: hisN (N2605_30285).
- alpha-Isopropylmalate => (2R,3S)-3-Isopropylmalate. (2R,3S)-3-Isopropylmalate <=> alpha-Isopropylmalate (R10170, EC 4.2.1.33). Catalysed by 3-isopropylmalate/(R)-2-methylmalate dehydratase small subunit: leuD.
- L-Glutamine => L-Glutamate. 2 L-Glutamate + NADP+ <=> L-Glutamine + 2-Oxoglutarate + NADPH + H+ (R00114, EC 1.4.1.13). Catalysed by glutamate synthase (NADPH) large chain: gltB (N2605_30340).
- L-Histidinol => L-Histidine. L-Histidinol + 2 NAD+ + H2O <=> L-Histidine + 2 NADH + 2 H+ (R01158, EC 1.1.1.23). Catalysed by histidinol dehydrogenase: hisD (N2605_02090).

Modules complete in this genome:
- Histidine biosynthesis, PRPP => histidine (M00026)
- Citrate cycle, first carbon oxidation, oxaloacetate => 2-oxoglutarate (M00010)
- Lysine biosynthesis, succinyl-DAP pathway, aspartate => lysine (M00016)
- Isoleucine biosynthesis, threonine => 2-oxobutanoate => isoleucine (M00570)
- Arginine biosynthesis, ornithine => arginine (M00844)
